blankName (kaist-sbml/BtaSBML2964): Fatty acid biosynthesis (odd-chain)
Organism: Homo sapiens
29 reactions and 1 gene.

reaction | equation | compartment | EC | gene rule | PMID
MAR02227 | [ACP] + propanoyl-CoA -> CoA + propanoyl-[ACP] | cytosol | 2.3.1.85 | FASN | -
MAR02228 | H+ + malonyl-[ACP] + propanoyl-[ACP] -> [ACP] + 3-oxopentanoyl-[ACP] + CO2 | cytosol | 2.3.1.85 | FASN | -
MAR02229 | 3-oxopentanoyl-[ACP] + H+ + NADPH -> 3-hydroxypentanoyl-[ACP] + NADP+ | cytosol | 2.3.1.85 | FASN | -
MAR02230 | 3-hydroxypentanoyl-[ACP] -> (2E)-pentenoyl-[ACP] + H2O | cytosol | 2.3.1.85 | FASN | -
MAR02231 | (2E)-pentenoyl-[ACP] + H+ + NADPH -> NADP+ + pentanoyl-[ACP] | cytosol | 2.3.1.85 | FASN | -
MAR02232 | H+ + malonyl-[ACP] + pentanoyl-[ACP] -> [ACP] + 3-oxoheptanoyl-[ACP] + CO2 | cytosol | 2.3.1.85 | FASN | -
MAR02233 | 3-oxoheptanoyl-[ACP] + H+ + NADPH -> 3-hydroxyheptanoyl-[ACP] + NADP+ | cytosol | 2.3.1.85 | FASN | -
MAR02234 | 3-hydroxyheptanoyl-[ACP] -> (2E)-heptenoyl-[ACP] + H2O | cytosol | 2.3.1.85 | FASN | -
MAR02235 | (2E)-heptenoyl-[ACP] + H+ + NADPH -> heptanoyl-[ACP] + NADP+ | cytosol | 2.3.1.85 | FASN | -
MAR02236 | H+ + heptanoyl-[ACP] + malonyl-[ACP] -> [ACP] + 3-oxononanoyl-[ACP] + CO2 | cytosol | 2.3.1.85 | FASN | -
MAR02237 | 3-oxononanoyl-[ACP] + H+ + NADPH -> 3-hydroxynonanoyl-[ACP] + NADP+ | cytosol | 2.3.1.85 | FASN | -
MAR02238 | 3-hydroxynonanoyl-[ACP] -> (2E)-nonenoyl-[ACP] + H2O | cytosol | 2.3.1.85 | FASN | -
MAR02239 | (2E)-nonenoyl-[ACP] + H+ + NADPH -> NADP+ + nonanoyl-[ACP] | cytosol | 2.3.1.85 | FASN | -
MAR02240 | H+ + malonyl-[ACP] + nonanoyl-[ACP] -> [ACP] + 3-oxoundecanoyl-[ACP] + CO2 | cytosol | 2.3.1.85 | FASN | -
MAR02241 | 3-oxoundecanoyl-[ACP] + H+ + NADPH -> 3-hydroxyundecanoyl-[ACP] + NADP+ | cytosol | 2.3.1.85 | FASN | -
MAR02242 | 3-hydroxyundecanoyl-[ACP] -> (2E)-undecenoyl-[ACP] + H2O | cytosol | 2.3.1.85 | FASN | -
MAR02243 | (2E)-undecenoyl-[ACP] + H+ + NADPH -> NADP+ + undecanoyl-[ACP] | cytosol | 2.3.1.85 | FASN | -
MAR02244 | H+ + malonyl-[ACP] + undecanoyl-[ACP] -> [ACP] + 3-oxotridecanoyl-[ACP] + CO2 | cytosol | 2.3.1.85 | FASN | -
MAR02245 | 3-oxotridecanoyl-[ACP] + H+ + NADPH -> 3-hydroxytridecanoyl-[ACP] + NADP+ | cytosol | 2.3.1.85 | FASN | -
MAR02246 | 3-hydroxytridecanoyl-[ACP] -> (2E)-tridecenoyl-[ACP] + H2O | cytosol | 2.3.1.85 | FASN | -
MAR02247 | (2E)-tridecenoyl-[ACP] + H+ + NADPH -> NADP+ + tridecanoyl-[ACP] | cytosol | 2.3.1.85 | FASN | -
MAR02249 | H+ + malonyl-[ACP] + tridecanoyl-[ACP] -> [ACP] + 3-oxopentadecanoyl-[ACP] + CO2 | cytosol | 2.3.1.85 | FASN | -
MAR02250 | 3-oxopentadecanoyl-[ACP] + H+ + NADPH -> 3-hydroxypentadecanoyl-[ACP] + NADP+ | cytosol | 2.3.1.85 | FASN | -
MAR02251 | 3-hydroxypentadecanoyl-[ACP] -> (2E)-pentadecenoyl-[ACP] + H2O | cytosol | 2.3.1.85 | FASN | -
MAR02252 | (2E)-pentadecenoyl-[ACP] + H+ + NADPH -> NADP+ + pentadecanoyl-[ACP] | cytosol | 2.3.1.85 | FASN | -
MAR02254 | H+ + malonyl-[ACP] + pentadecanoyl-[ACP] -> [ACP] + 3-oxoheptadecanoyl-[ACP] + CO2 | cytosol | 2.3.1.85 | FASN | -
MAR02255 | 3-oxoheptadecanoyl-[ACP] + H+ + NADPH -> 3-hydroxyheptadecanoyl-[ACP] + NADP+ | cytosol | 2.3.1.85 | FASN | -
MAR02256 | 3-hydroxyheptadecanoyl-[ACP] -> (2E)-heptadecenoyl-[ACP] + H2O | cytosol | 2.3.1.85 | FASN | -
MAR02257 | (2E)-heptadecenoyl-[ACP] + H+ + NADPH -> heptadecanoyl-[ACP] + NADP+ | cytosol | 2.3.1.85 | FASN | -